Organism: Saccharomyces cerevisiae
Category: Metabolic

Summary:
The biosynthesis of cardiolipin (CL) begins in the endoplasmic reticulum. Glycerone phosphate interacts with an NADPH resulting in the release of NADP and glycerol 3-phosphate. Glycerol 3-phosphate reacts with glycerol-3-phosphate O-acyltransferase resulting in the release of 1-acyl-sn-glycerol 3-phosphate (lysophosphatidic acid or LysoPA). The resulting compound reacts with an acyl-CoA via lysophosphatidate acyltransferase, resulting in the release of a phosphatidic acid (PA or 1,2-diacyl-sn-glycerol 3-phosphate). Phosphatidic acid is transported to the mitochondrial outer membrane. Once in, it gets transported into the mitochondrial inner membrane. The phosphatidic acid reacts with cytidine triphosphate through a phosphatidate cytidyltransferase resulting in the release of a CDP-diacylglycerol (CDP-DG). The resulting compound reacts with a glycerol 3-phosphate through a CDP-diacylglycerol-glycerol-3-phosphate 3-phosphatidyltransferase resulting in the release of cytidine monophosphate and phosphatidylglycerophosphate (PGP). PGP reacts with phosphatidylglycerophosphatase GEP4 resulting in the release of phosphatidylglycerol (PG). PG reacts with a CDP-DG through a cardiolipin synthase resulting in the release of CL and cytidine monophosphate. Cardiolipin remodelling begins with the removal of an acyl chain to form 1-monolysocardiolipin (1-MLCL) via the lipase Cld1p. This is followed by the enzyme Taz1p transferring an acyl chain from a phospholipid (e.g. phosphatidylcholine) to reform cardiolipin.

Proteins:
Glycerol-3-phosphate O-acyltransferase 2 (GPT2, P36148); Glycerol-3-phosphate O-acyltransferase 1 (SCT1, P32784); acyl-CoA:lyso-phospholipid acyltransferase (ALE1, Q08548); Probable 1-acyl-sn-glycerol-3-phosphate acyltransferase (SLC1, P33333); Lipase 4 (TGL4, P36165); Lysophosphatidic acid:oleoyl-CoA acyltransferase 1 (LOA1, Q06508); Lipase 5 (TGL5, Q12043); CDP-diacylglycerol--glycerol-3-phosphate 3-phosphatidyltransferase (PGS1, P25578); Phosphatidate cytidylyltransferase, mitochondrial (TAM41, P53230); Phosphatidylglycerophosphatase GEP4, mitochondrial (GEP4, P38812); Protein UPS1, mitochondrial (UPS1, Q05776); Mitochondrial distribution and morphology protein 34 (MDM34, P53083); Phosphatidate cytidylyltransferase (CDS1, P38221); Mitochondrial distribution and morphology protein 35 (MDM35, O60200); Maintenance of mitochondrial morphology protein 1 (MMM1, P41800); Mitochondrial distribution and morphology protein 10 (MDM10, P18409); Mitochondrial distribution and morphology protein 12 (MDM12, Q92328); Cardiolipin synthase (CMP-forming) (CRD1, Q07560); lipase Cldp1 (CENPK1137D_3078, N1P9W4); transacylase Taz1p (CENPK1137D_1833, N1NWI7)

Metabolites:
(2E)-Hexadecenoyl-CoA; 1-MLCL(0:0/16:0/16:0/16:0); 1-palmitoylglycerol 3-phosphate; 2-MLCL(16:0/16:0/16:0/0:0); CDP-DG(10:0/16:0); CDP-DG(23:1(11Z)/23:1(9Z)); CL(10:0/16:0/23:1(11Z)/23:1(9Z)); Coenzyme A; Cytidine monophosphate; Cytidine triphosphate; Glycerol 3-phosphate; Glycerone phosphate; Hydrogen Ion; NADP; NADPH; PA(10:0/16:0); PG(16:0/16:0); PGP(16:0/16:0); Palmityl-CoA; Phosphate; Pyrophosphate; Water

Reactions:
1. Hydrogen Ion + Glycerone phosphate + NADPH => NADP + Glycerol 3-phosphate
2. (2E)-Hexadecenoyl-CoA + Glycerol 3-phosphate => Coenzyme A + 1-palmitoylglycerol 3-phosphate; catalysed by Glycerol-3-phosphate O-acyltransferase (GPT2, SCT1)
3. Palmityl-CoA + 1-palmitoylglycerol 3-phosphate => Coenzyme A + PA(10:0/16:0); catalysed by oleoyl-CoA: lysophosphatidate acyltransferase (LOA1, ALE1, TGL4, SLC1, TGL5)
4. Transport: PA(10:0/16:0) [Mitochondrial Outer Membrane] => PA(10:0/16:0) [Inner Membrane]; transporter: Ups1/Mdm35p heterodimer (UPS1, MDM35)
5. Transport: PA(10:0/16:0) [Endoplasmic Reticulum] => PA(10:0/16:0) [Mitochondrial Outer Membrane]; transporter: ERMES COMPLEX (MMM1, MDM12, MDM10, MDM34)
6. PA(10:0/16:0) + Cytidine triphosphate + Hydrogen Ion => CDP-DG(10:0/16:0) + Pyrophosphate; catalysed by Phosphatidate cytidylyltransferase (CDS1, TAM41); EC 2.7.7.41
7. CDP-DG(10:0/16:0) + Glycerol 3-phosphate => Cytidine monophosphate + PGP(16:0/16:0) + Hydrogen Ion; catalysed by CDP-diacylglycerol--glycerol-3-phosphate 3-phosphatidyltransferase (PGS1); EC 2.7.8.5
8. Water + PGP(16:0/16:0) => PG(16:0/16:0) + Phosphate; catalysed by Phosphatidylglycerophosphatase GEP4, mitochondrial (GEP4); EC 3.1.3.27
9. PG(16:0/16:0) + CDP-DG(23:1(11Z)/23:1(9Z)) => Cytidine monophosphate + Hydrogen Ion + CL(10:0/16:0/23:1(11Z)/23:1(9Z)); catalysed by Cardiolipin synthase (CMP-forming) (CRD1); EC 2.7.8.41
10. CL(10:0/16:0/23:1(11Z)/23:1(9Z)) => CL(10:0/16:0/23:1(11Z)/23:1(9Z)) (the change is not specified)
11. CL(10:0/16:0/23:1(11Z)/23:1(9Z)) => 1-MLCL(0:0/16:0/16:0/16:0); catalysed by lipase Cldp1 (CENPK1137D_3078)
12. 1-MLCL(0:0/16:0/16:0/16:0) => 2-MLCL(16:0/16:0/16:0/0:0)
13. 2-MLCL(16:0/16:0/16:0/0:0) => 2-MLCL(16:0/16:0/16:0/0:0) (the change is not specified)
14. 2-MLCL(16:0/16:0/16:0/0:0) => CL(10:0/16:0/23:1(11Z)/23:1(9Z)); catalysed by transacylase Taz1p (CENPK1137D_1833)

Pathway: Cardiolipin Biosynthesis CL(10:0/16:0/23:1(11Z)/23:1(9Z)) (SMP0004526, PW005324)